A KEGG organism pathway
Organism: Bradyrhizobium sp. NDS-1 (Prokaryotes > Bacteria > Alphaproteobacteria > Bradyrhizobium)
Derived from the reference map by orthology, which does not show that the pathway is active here.
Only part of this genome's gene assignments is listed here.

Genes
* dnaK (RX330_00785): molecular chaperone DnaK [K04043]
* groL (RX330_05425): chaperonin GroEL [K04077; EC 5.6.1.7]
* groL (RX330_14855): chaperonin GroEL [K04077; EC 5.6.1.7]

Name of this pathway: Integrated stress response (ISR) signaling pathway - Bradyrhizobium sp. NDS-1
KEGG pathway bran04156
Class: Cellular Processes > Cell growth and death
